A KEGG organism pathway
Organism: Xylella fastidiosa Temecula1 (Prokaryotes > Bacteria > other Gammaproteobacteria > Xylella)
Derived from the reference map by orthology, which does not show that the pathway is active here.

[Reactions]
L-Selenocysteine => L-Alanine + Hydrogen selenide. L-Selenocysteine + Reduced acceptor <=> Hydrogen selenide + L-Alanine + Acceptor (R03599, EC 4.4.1.16). Catalysed by cysteine desulfurase / selenocysteine lyase: csdB (PD_0690).
Selenate => Adenylyl selenate. ATP + Selenate <=> Diphosphate + Adenylyl selenate (R04929, EC 2.7.7.4). Catalysed by bifunctional enzyme CysN/CysC: nodQ (PD_0718); sulfate adenylyltransferase subunit 2: cysD (PD_0717).
L-Selenocysteine => L-Selenocystathionine. O-Phosphorylhomoserine + L-Selenocysteine <=> L-Selenocystathionine + Orthophosphate (R04944, EC 2.5.1.48). Catalysed by cystathionine gamma-synthase: metB (PD_1812).
Selenohomocysteine => L-Selenomethionine. Selenohomocysteine + 5-Methyltetrahydropteroyltri-L-glutamate <=> L-Selenomethionine + Tetrahydropteroyltri-L-glutamate (R09365, EC 2.1.1.14). Catalysed by 5-methyltetrahydropteroyltriglutamate--homocysteine methyltransferase: metE (PD_1308).
L-Selenomethionine => Selenomethionyl-tRNA(Met). ATP + L-Selenomethionine + tRNA(Met) <=> AMP + Diphosphate + Selenomethionyl-tRNA(Met) (R04773, EC 6.1.1.10). Catalysed by methionyl-tRNA synthetase: metG (PD_1590).
L-Selenocysteine => L-Selenocystathionine. O-Succinyl-L-homoserine + L-Selenocysteine <=> L-Selenocystathionine + Succinate (R04946, EC 2.5.1.48). Catalysed by cystathionine gamma-synthase: metB.
Selenite => Hydrogen selenide. Hydrogen selenide + 3 NADP+ + 3 H2O <=> Selenite + 3 NADPH + 5 H+ (R03596, EC 1.8.1.9). Catalysed by thioredoxin reductase (NADPH): trxB (PD_0669).
Methylselenic acid => Methaneselenol. 2 NADPH + 2 H+ + Methylselenic acid <=> 2 NADP+ + 2 H2O + Methaneselenol (R09372, EC 1.8.1.9). Catalysed by thioredoxin reductase (NADPH): trxB.

Name of this pathway: Selenocompound metabolism - Xylella fastidiosa Temecula1
KEGG pathway xft00450
Class: Metabolism > Metabolism of other amino acids
